A KEGG organism pathway
Organism: Prosthecochloris sp. SCSIO W1101 (Prokaryotes > Bacteria > Chlorobiota > Prosthecochloris)
The steps and any description are KEGG's general ones. This genome's genes are matched to them by orthology.

## Reactions
* 5-Oxopentanoate <=> Glutarate. 5-Oxopentanoate + NAD+ + H2O <=> Glutarate + NADH + H+ (R02401, EC 1.2.1.20). Catalysed by succinate-semialdehyde dehydrogenase / glutarate-semialdehyde dehydrogenase: OO006_02365.
* L-Lysine <=> D-Lysine (R00460, EC 5.1.1.10). Catalysed by amino-acid racemase: OO006_07510.
* Enzyme N6-(dihydrolipoyl)lysine => Enzyme N6-(lipoyl)lysine. Enzyme N6-(dihydrolipoyl)lysine + NAD+ <=> Enzyme N6-(lipoyl)lysine + NADH + H+ (R07618, EC 1.8.1.4). Catalysed by dihydrolipoyl dehydrogenase: lpdA (OO006_08340).
* L-Lysine <=> (3S)-3,6-Diaminohexanoate (R00461, EC 5.4.3.2). Catalysed by lysine 2,3-aminomutase: OO006_08845.
* (S)-5-Amino-3-oxohexanoic acid => Acetoacetate + L-3-Aminobutyryl-CoA. (S)-5-Amino-3-oxohexanoic acid + Acetyl-CoA <=> L-3-Aminobutyryl-CoA + Acetoacetate (R10564, EC 2.3.1.247). Catalysed by 3-keto-5-aminohexanoate cleavage enzyme: OO006_09505.
* 4-Trimethylammoniobutanal => 4-Trimethylammoniobutanoate. 4-Trimethylammoniobutanal + NAD+ + H2O <=> 4-Trimethylammoniobutanoate + NADH + H+ (R03283, EC 1.2.1.3). Catalysed by aldehyde dehydrogenase (NAD+): OO006_11845.

The pathway described above: Lysine degradation - Prosthecochloris sp. SCSIO W1101
KEGG pathway prow00310
Class: Metabolism > Amino acid metabolism
